Path2Models BMID000000142609: Valine, leucine and isoleucine degradation
Organism: Staphylococcus aureus subsp. aureus 71193
18 reactions and 16 genes.
The model assigns no subsystems; reactions are grouped by the KEGG pathway of their KEGG reaction, so a group may be only a fragment of its pathway. Arrows are two-way because the pipeline did not curate directions.

- H(+) + CoA + (3S)-3-hydroxy-3-methylglutaryl-CoA(5-) ⇌ acetoacetyl-CoA(4-) + H2O + acetyl-CoA(4-) in the intracellular. acetyl-CoA:acetoacetyl-CoA C-acetyltransferase (thioester-hydrolysing, carboxymethyl-forming) (EC 2.3.3.10, 4.1.3.5), encoded by ST398NM01_2596.
- CoA + acetoacetyl-CoA(4-) ⇌ 2 acetyl-CoA(4-) in the intracellular. Acetyl-CoA:acetyl-CoA C-acetyltransferase (EC 2.3.1.16, 2.3.1.9), encoded by ST398NM01_0434 or ST398NM01_0650.
- 2 H(+) + 3-methyl-2-oxobutanoate + Thiamine diphosphate ⇌ CO(2) + 2-Methyl-1-hydroxypropyl-TPP in the intracellular. R07599 (EC 1.2.4.4), encoded by ST398NM01_1582 or ST398NM01_1583.
- H(+) + [Dihydrolipoyllysine-residue (2-methylpropanoyl)transferase] S-(2-methylpropanoyl)dihydrolipoyllysine + Thiamine diphosphate ⇌ 2-Methyl-1-hydroxypropyl-TPP + Enzyme N6-(lipoyl)lysine in the intracellular. R07600 (EC 1.2.4.4), encoded by ST398NM01_1582 or ST398NM01_1583.
- H(+) + NADH(2-) + Enzyme N6-(lipoyl)lysine ⇌ dihydrolipoylprotein + NAD(+) in the intracellular. enzyme N6-(dihydrolipoyl)lysine:NAD+ oxidoreductase (EC 1.8.1.4), encoded by ST398NM01_1093 or ST398NM01_1584 or ST398NM01_1291 or ST398NM01_1292 or ST398NM01_1414 or ST398NM01_1415 or ST398NM01_1581 or ST398NM01_1582 or ST398NM01_1583 or ST398NM01_1090 or ST398NM01_1091 or ST398NM01_1092.
- dihydrolipoylprotein + 2-methylbutanoyl-CoA ⇌ CoA + [Dihydrolipoyllysine-residue (2-methylpropanoyl)transferase] S-(2-methylbutanoyl)dihydrolipoyllysine in the intracellular. (S)-2-methylbutanoyl-CoA:enzyme N6-(dihydrolipoyl)lysine S-(2-methylbutanoyl)transferase (EC 2.3.1.168), encoded by ST398NM01_1581 or ST398NM01_1093 or ST398NM01_1582 or ST398NM01_1583 or ST398NM01_1584.
- H(+) + [Dihydrolipoyllysine-residue (2-methylpropanoyl)transferase] S-(2-methylbutanoyl)dihydrolipoyllysine + Thiamine diphosphate ⇌ 2-Methyl-1-hydroxybutyl-TPP + Enzyme N6-(lipoyl)lysine in the intracellular. R07604 (EC 1.2.4.4), encoded by ST398NM01_1582 or ST398NM01_1583 or ST398NM01_1093 or ST398NM01_1581 or ST398NM01_1584.
- 2 H(+) + (S)-3-methyl-2-oxovalerate + Thiamine diphosphate ⇌ CO(2) + 2-Methyl-1-hydroxybutyl-TPP in the intracellular. R07603 (EC 1.2.4.4), encoded by ST398NM01_1582 or ST398NM01_1583 or ST398NM01_1093 or ST398NM01_1581 or ST398NM01_1584.
- 2 H(+) + 4-methyl-2-oxopentanoate + Thiamine diphosphate ⇌ CO(2) + 3-Methyl-1-hydroxybutyl-TPP in the intracellular. R07601 (EC 1.2.4.4), encoded by ST398NM01_1582 or ST398NM01_1583.
- H(+) + [Dihydrolipoyllysine-residue (2-methylpropanoyl)transferase] S-(3-methylbutanoyl)dihydrolipoyllysine + Thiamine diphosphate ⇌ 3-Methyl-1-hydroxybutyl-TPP + Enzyme N6-(lipoyl)lysine in the intracellular. R07602 (EC 1.2.4.4), encoded by ST398NM01_1582 or ST398NM01_1583.
- dihydrolipoylprotein + isobutyryl-CoA ⇌ CoA + [Dihydrolipoyllysine-residue (2-methylpropanoyl)transferase] S-(2-methylpropanoyl)dihydrolipoyllysine in the intracellular. 2-methylpropanoyl-CoA:enzyme N6-(dihydrolipoyl)lysine S-(2-methylpropanoyl)transferase (EC 2.3.1.168), encoded by ST398NM01_1581.
- dihydrolipoylprotein + isovaleryl-CoA ⇌ CoA + [Dihydrolipoyllysine-residue (2-methylpropanoyl)transferase] S-(3-methylbutanoyl)dihydrolipoyllysine in the intracellular. 3-methylbutanoyl-CoA:enzyme N6-(dihydrolipoyl)lysine S-(3-methylbutanoyl)transferase (EC 2.3.1.168), encoded by ST398NM01_1581.
- H(+) + NADH(2-) + NH4(+) + 4-methyl-2-oxopentanoate ⇌ L-leucine zwitterion + H2O + NAD(+) in the intracellular. L-leucine:NAD+ oxidoreductase (deaminating) (EC 1.4.1.9), encoded by ST398NM01_0629.
- 4-methyl-2-oxopentanoate + L-glutamate ⇌ L-leucine zwitterion + 2-oxoglutarate in the intracellular. L-Leucine:2-oxoglutarate aminotransferase (EC 2.6.1.42, 2.6.1.6, 2.6.1.67), encoded by ST398NM01_0629.
- 3-methyl-2-oxobutanoate + L-glutamate ⇌ L-valine zwitterion + 2-oxoglutarate in the intracellular. L-Valine:2-oxoglutarate aminotransferase (EC 2.6.1.42, 2.6.1.6), encoded by ST398NM01_0629.
- 2-oxoglutarate + L-isoleucine zwitterion ⇌ (S)-3-methyl-2-oxovalerate + L-glutamate in the intracellular. L-Isoleucine:2-oxoglutarate aminotransferase (EC 2.6.1.42, 2.6.1.67), encoded by ST398NM01_0629.
- H2O + L-isoleucine zwitterion + dioxygen ⇌ NH4(+) + hydrogen peroxide + (S)-3-methyl-2-oxovalerate in the intracellular. L-Isoleucine:oxygen oxidoreductase (deaminating) (EC 1.4.3.2), encoded by ST398NM01_0629.
- H(+) + NADH(2-) + NH4(+) + 3-methyl-2-oxobutanoate ⇌ L-valine zwitterion + H2O + NAD(+) in the intracellular. L-Valine:NAD+ oxidoreductase(deaminating) (EC 1.4.1.23, 1.4.1.9), encoded by ST398NM01_0629.

Genes: ST398NM01_1093, ST398NM01_1584, ST398NM01_1291, ST398NM01_1292, ST398NM01_1414, ST398NM01_1415, ST398NM01_1581, ST398NM01_1582, ST398NM01_1583, ST398NM01_1090, ST398NM01_1091, ST398NM01_1092, ST398NM01_0434, ST398NM01_0650, ST398NM01_2596, ST398NM01_0629